Folate Metabolism in an organism or community that the file does not name
Subsystem of C_bolteae (behzadk/ParaGEM), a genome-scale metabolic model of an organism or community that the file does not name. It holds 14 reactions and 15 genes.
The model file names no subsystems; reactions are grouped by the subsystem or pathway that their identifiers have in BiGG, VMH, KEGG or MetaCyc, so a group may be only a fragment of its pathway.

reaction | equation | compartment | EC | gene rule | PMID
FTHFLi: Formate-tetrahydrofolate ligase | ATP + Formate + 5,6,7,8-Tetrahydrofolate -> 10-Formyltetrahydrofolate + ADP + Phosphate | cytosol | 6.3.4.3 | EDP12456_1 | -
MTHFC: Methenyltetrahydrofolate cyclohydrolase | H2O + 5,10-Methenyltetrahydrofolate <-> 10-Formyltetrahydrofolate + H+ | cytosol | 3.5.4.9 | EDP12867_1 or EDP15023_1 or EDP18687_1 | -
GCALDD: Glycolaldehyde dehydrogenase | Glycolaldehyde + H2O + Nicotinamide adenine dinucleotide -> Glycolate + 2 H+ + Nicotinamide adenine dinucleotide - reduced | cytosol | 1.2.1.21 | - | -
GLYCL: Glycine Cleavage System | Glycine + Nicotinamide adenine dinucleotide + 5,6,7,8-Tetrahydrofolate -> CO2 + 5,10-Methylenetetrahydrofolate + Nicotinamide adenine dinucleotide - reduced + Ammonium | cytosol | 2.1.2.10 | EDP14753_1 or (EDP12454_1 and EDP14752_1 and EDP14753_1 and EDP14754_1 and EDP19508_1) or (EDP12454_1 and EDP14752_1 and EDP14754_1 and EDP18182_1 and EDP19508_1) | -
MTHFD: Methylenetetrahydrofolate dehydrogenase (NADP) | 5,10-Methylenetetrahydrofolate + Nicotinamide adenine dinucleotide phosphate <-> 5,10-Methenyltetrahydrofolate + Nicotinamide adenine dinucleotide phosphate - reduced | cytosol | 1.5.1.5 | EDP12867_1 | -
THFAT: Tetrahydrofolate aminomethyltransferase | H2O + 5,10-Methenyltetrahydrofolate -> 5-Formyltetrahydrofolate + H+ | cytosol | 2.1.2.10 | EDP12711_1 | -
FOMETRi: Aminomethyltransferase | 5-Formyltetrahydrofolate + H+ -> H2O + 5,10-Methenyltetrahydrofolate | cytosol | 2.1.2.10 | - | -
MTHFR2: 5,10-methylenetetrahydrofolate reductase (NADH) | 2 H+ + 5,10-Methylenetetrahydrofolate + Nicotinamide adenine dinucleotide - reduced -> 5-Methyltetrahydrofolate + Nicotinamide adenine dinucleotide | cytosol | 1.5.1.20 | EDP13448_1 | -
MTHFR2_1: 5,10-methylenetetrahydrofolate reductase (NADH) | H+ + 5,10-Methylenetetrahydrofolate + Nicotinamide adenine dinucleotide - reduced -> 5-Methyltetrahydrofolate + Nicotinamide adenine dinucleotide | cytosol | 1.5.1.20 | EDP13448_1 | -
MTHFR3: 5 10 methylenetetrahydrofolatereductase  NADPH | 2 H+ + 5,10-Methylenetetrahydrofolate + Nicotinamide adenine dinucleotide phosphate - reduced -> 5-Methyltetrahydrofolate + Nicotinamide adenine dinucleotide phosphate | cytosol | 1.5.1.20 | EDP13448_1 | -
HPPK: 2-amino-4-hydroxy-6-hydroxymethyldihydropteridine diphosphokinase | ATP + 2 Amino 4 hydroxy 6 hydroxymethyl 7 8 dihydropteridine -> AMP + H+ + 2 Amino 4 hydroxy 6 hydroxymethyl 7 8 dihydropteridine diphosphate C7H8N5O8P2 | cytosol | - | EDP14762_1 | -
FOLD3: Dihydropteroate synthase | 4-Aminobenzoate + 2 Amino 4 hydroxy 6 hydroxymethyl 7 8 dihydropteridine diphosphate C7H8N5O8P2 -> Dihydropteroate + Diphosphate | cytosol | 2.5.1.15 | - | -
DHFOR2: Dihydrofolate reductase | 7,8-Dihydrofolate + Nicotinamide adenine dinucleotide phosphate <-> Nicotinamide adenine dinucleotide phosphate - reduced + Folate | cytosol | - | EDP16712_1 | -
FOLR2: Folate reductase | Nicotinamide adenine dinucleotide phosphate - reduced + Folate -> 7,8-Dihydrofolate + Nicotinamide adenine dinucleotide phosphate | cytosol | 1.5.1.3 | EDP16713_1 | -

Genes: EDP16712_1, EDP16713_1, EDP12456_1, EDP14753_1, EDP12454_1, EDP14752_1, EDP14754_1, EDP19508_1, EDP18182_1, EDP14762_1, EDP12867_1, EDP15023_1, EDP18687_1, EDP13448_1, EDP12711_1